# Cardiolipin Biosynthesis CL(20:2(11Z,14Z)/18:0/22:5(4Z,7Z,10Z,13Z,16Z)/20:2(11Z,14Z)) (SMP0238312)

Organism: Homo sapiens
Category: Metabolite Pathway / Metabolic

## Summary
Cardiolipin (CL) is an important component of the inner mitochondrial membrane where it constitutes about 20% of the total lipid composition. It is essential for the optimal function of numerous enzymes that are involved in mitochondrial energy metabolism (Wikipedia). Cardiolipin biosynthesis occurs mainly in the mitochondria, but there also exists an alternative synthesis route for CDP-diacylglycerol that takes place in the endoplasmic reticulum. This second route may supplement this pathway. All membrane-localized enzymes are coloured dark green in the image. First, dihydroxyacetone phosphate (or glycerone phosphate) from glycolysis is used by the cytosolic enzyme glycerol-3-phosphate dehydrogenase [NAD(+)] to synthesize sn-glycerol 3-phosphate. Second, the mitochondrial outer membrane enzyme glycerol-3-phosphate acyltransferase esterifies an acyl-group to the sn-1 position of sn-glycerol 3-phosphate to form 1-acyl-sn-glycerol 3-phosphate (lysophosphatidic acid or LPA). Third, the enzyme 1-acyl-sn-glycerol-3-phosphate acyltransferase converts LPA into phosphatidic acid (PA or 1,2-diacyl-sn-glycerol 3-phosphate) by esterifying an acyl-group to the sn-2 position of the glycerol backbone. PA is then transferred to the inner mitochondrial membrane to continue cardiolipin synthesis. Fourth, magnesium-dependent phosphatidate cytidylyltransferase catalyzes the conversion of PA into CDP-diacylglycerol. Fifth, CDP-diacylglycerol--glycerol-3-phosphate 3-phosphatidyltransferase synthesizes phosphatidylglycerophosphate (PGP). Sixth, phosphatidylglycerophosphatase and protein-tyrosine phosphatase dephosphorylates PGP to form phosphatidylglycerol (PG). Last, cardiolipin synthase catalyzes the synthesis of cardiolipin by transferring a phosphatidyl group from a second CDP-diacylglycerol to PG. It requires a divalent metal cation cofactor.

## Reactions among these elements
1. Dihydroxyacetone phosphate + NADH => Glycerol 3-phosphate + NAD; catalyst: Glycerol-3-phosphate dehydrogenase [NAD(+)], cytoplasmic (GPD1)
2. Eicosadienoyl-CoA + Glycerol 3-phosphate => Coenzyme A + LysoPA(20:2(11Z,14Z)/0:0); catalyst: Glycerol-3-phosphate acyltransferase (GPAM)

## Proteins
Glycerol-3-phosphate dehydrogenase [NAD(+)], cytoplasmic (GPD1, P21695); 1-Acyl-sn-glycerol-3-phosphate acyltransferase epsilon (AGPAT5, Q9NUQ2); Phosphatidate cytidylyltransferase 2 (CDS2, O95674); CDP-diacylglycerol--glycerol-3-phosphate 3-phosphatidyltransferase, mitochondrial (PGS1, Q32NB8); Phosphatidylglycerophosphatase and protein-tyrosine phosphatase 1 (PTPMT1, Q8WUK0); Cardiolipin synthase (CRLS1, Q9UJA2); Glycerol-3-phosphate acyltransferase

## Genes in the diagram
GPAM

## Metabolites
Coenzyme A; Cytidine monophosphate; Cytidine triphosphate; Dihydroxyacetone phosphate; Eicosadienoyl-CoA; Glycerol 3-phosphate; Hydrogen Ion; LysoPA(20:2(11Z,14Z)/0:0); NAD; NADH; PA(20:2(11Z,14Z)/18:0); PG(16:0/16:0); Phosphate; Pyrophosphate; Stearoyl-CoA; Water

## References
PMID 16678169, PMID 21173190, PMID 22409430, PMID 18238778, PMID 24549054, PMID 7772607, PMID 14702039, PMID 17974005